melatonin degradation II in an organism or community that the file does not name
Subsystem of Oscillatoria-nigro-viridis (paromita98/RECONSTRUCTION-OF-GENOME-SCALE-METABOLIC-MODEL), a genome-scale metabolic model of an organism or community that the file does not name. It holds 18 reactions.

1. Tryptamine:oxygen oxidoreductase(deaminating)(flavin-containing) (rxn01564_c0), EC 1.4.3.4, 1.4.3.9
   H2O + O2 + Tryptamine -> NH3 + H2O2 + Indoleacetaldehyde  (cytosol)

2. Tyramine:oxygen oxidoreductase(deaminating)(flavin-containing) (rxn01715_c0), EC 1.4.3.4, 1.4.3.9
   H2O + O2 + Tyramine -> NH3 + H2O2 + 4-Hydroxyphenylacetaldehyde  (cytosol)

3. Aminoacetone:oxygen oxidoreductase(deaminating)(flavin-containing) (rxn01833_c0), EC 1.4.3.4, 1.4.3.9
   H2O + O2 + Aminoacetone -> NH3 + H2O2 + 2-Oxopropanal  (cytosol)

4. 4-[(1R)-2-Amino-1-hydroxyethyl]-1,2-benzenediol:oxygen oxidoreductase(deaminating)(flavin-containing) (rxn01836_c0), EC 1.4.3.4, 1.4.3.9
   H2O + O2 + Arterenol -> NH3 + H2O2 + 3,4-Dihydroxymandelaldehyde  (cytosol)

5. Phenethylamine:oxygen oxidoreductase (deaminating) (rxn01903_c0), EC 1.4.3.4, 1.4.3.9
   H2O + O2 + Phenethylamine -> NH3 + H2O2 + alpha-Tolualdehyde  (cytosol)

6. 5-Hydroxytryptamine:oxygen oxidoreductase(deaminating)(flavin-containing) (rxn02081_c0), EC 1.4.3.4, 1.4.3.9
   H2O + O2 + Serotonin -> NH3 + H2O2 + 5-Hydroxyindoleacetaldehyde  (cytosol)

7. 4-[(1R)-1-Hydroxy-2-(methylamino)ethyl]-1,2-benzenediol:oxygen oxidoreductase(deaminating)(flavin-containing) (rxn02087_c0), EC 1.4.3.4, 1.4.3.9
   H2O + O2 + L-Adrenaline -> H2O2 + 3,4-Dihydroxymandelaldehyde + Methanamine  (cytosol)

8. N-Acetylputrescine:oxygen oxidoreductase(deaminating)(flavin-containing) (rxn02826_c0), EC 1.4.3.4, 1.4.3.9
   H2O + O2 + N-Acetylputrescine -> NH3 + H2O2 + N4-Acetylaminobutanal  (cytosol)

9. 4-(2-Aminoethyl)-1,2-benzenediol:oxygen oxidoreductase(deaminating)(flavin-containing) (rxn02993_c0), EC 1.4.3.4, 1.4.3.9
   H2O + O2 + Dopamine -> NH3 + H2O2 + Protocatechuatealdehyde  (cytosol)

10. N-Methylhistamine:oxygen oxidoreductase (deaminating) (copper-containing) (rxn03195_c0), EC 1.4.3.4, 1.4.3.9
   H2O + O2 + 3-Methylhistamine -> NH3 + H2O2 + Methylimidazoleacetaldehyde  (cytosol)

11. 3-Methoxytyramine:oxygen oxidoreductase (deaminating) (copper-containing) (rxn03342_c0), EC 1.4.3.4, 1.4.3.9
   H2O + O2 + 3-Methoxytyramine -> NH3 + H2O2 + 3-Methoxy-4-hydroxyphenylacetaldehyde  (cytosol)

12. L-Normetanephrine:oxygen oxidoreductase (deaminating) (copper-containing) (rxn03345_c0), EC 1.4.3.4, 1.4.3.9
   H2O + O2 + L-Normetanephrine -> NH3 + H2O2 + 3-Methoxy-4-hydroxyphenylglycolaldehyde  (cytosol)

13. L-Metanephrine:oxygen oxidoreductase (deaminating) (flavin-containing) (rxn03346_c0), EC 1.4.3.4, 1.4.3.9
   H2O + O2 + L-Metanephrine -> H2O2 + Methanamine + 3-Methoxy-4-hydroxyphenylglycolaldehyde  (cytosol)

14. 3-Hydroxykynurenamine:oxygen oxidoreductase(deaminating)(flavin-containing) (rxn03358_c0), EC 1.4.3.4, 1.4.3.9
   O2 + 3-Hydroxykynurenamine -> NH3 + H2O2 + Quinoline-4,8-diol  (cytosol)

15. 5-Hydroxykynurenamine:oxygen oxidoreductase(deaminating)(flavin-containing) (rxn03359_c0), EC 1.4.3.4, 1.4.3.9
   O2 + 5-Hydroxykynurenamine -> NH3 + H2O2 + Quinoline-4,6-diol  (cytosol)

16. didemethylcitalopram:oxygen oxidoreductase(deaminating)(flavin-containing) (rxn11875_c0), EC 1.4.3.4, 1.4.3.9
   H2O + O2 + Didemethylcitalopram -> NH3 + H2O2 + Citalopram aldehyde  (cytosol)

17. Citalopram:oxygen oxidoreductase(deaminating)(flavin-containing) (rxn12038_c0), EC 1.4.3.4, 1.4.3.9
   H2O + O2 + Citalopram -> H2O2 + Citalopram aldehyde + (CH3)2NH  (cytosol)

18. Demethylcitalopram:oxygen oxidoreductase(deaminating)(flavin-containing) (rxn12039_c0), EC 1.4.3.4, 1.4.3.9
   H2O + O2 + Demethylcitalopram -> H2O2 + Methanamine + Citalopram aldehyde  (cytosol)